One subsystem of EMBL GEMs Cloacibacillus evryensis DSM 19522, a genome-scale metabolic model of Cloacibacillus evryensis DSM 19522: 102 reactions and 74 genes.
The model file names no subsystems; reactions are grouped by the subsystem or pathway that their identifiers have in BiGG, VMH, KEGG or MetaCyc, so a group may be only a fragment of its pathway.

1. 4-aminobenzoate synthase, EC 4.1.3.38
   4-amino-4-deoxychorismate → 4-Aminobenzoate + H+ + Pyruvate  (cytosol)
   Genes: mltG

2. Dihydropteroate synthase, EC 2.5.1.15
   4-Aminobenzoate + 6-hydroxymethyl-dihydropterin pyrophosphate → Dihydropteroate + Diphosphate  (cytosol)
   Genes: folP

3. Dihydrofolate synthase, EC 6.3.2.17
   ATP + Dihydropteroate + L-Glutamate → ADP + 7,8-Dihydrofolate + H+ + Phosphate  (cytosol)
   Genes: folP or WP_051484958.1

4. Dihydrofolate reductase, EC 1.5.1.3
   7,8-Dihydrofolate + H+ + NADPH ⇌ NADP+ + 5,6,7,8-Tetrahydrofolate  (cytosol)

5. 1-deoxy-D-xylulose 5-phosphate synthase, EC 2.2.1.7
   Glyceraldehyde 3-phosphate + H+ + Pyruvate → CO2 + 1-deoxy-D-xylulose 5-phosphate  (cytosol)
   Genes: dxs

6. 1-deoxy-D-xylulose reductoisomerase, EC 1.1.1.267
   1-deoxy-D-xylulose 5-phosphate + H+ + NADPH → 2-C-methyl-D-erythritol 4-phosphate + NADP+  (cytosol)
   Genes: CLOEV_RS07360

7. 2-C-methyl-D-erythritol 4-phosphate cytidylyltransferase, EC 2.7.7.60
   2-C-methyl-D-erythritol 4-phosphate + CTP + H+ → 4-(cytidine 5'-diphospho)-2-C-methyl-D-erythritol + Diphosphate  (cytosol)

8. 4-(cytidine 5'-diphospho)-2-C-methyl-D-erythritol kinase, EC 2.7.1.148
   4-(cytidine 5'-diphospho)-2-C-methyl-D-erythritol + ATP → 2-phospho-4-(cytidine 5'-diphospho)-2-C-methyl-D-erythritol + ADP + H+  (cytosol)
   Genes: CLOEV_RS05520

9. 2-C-methyl-D-erythritol 2,4-cyclodiphosphate synthase, EC 4.6.1.12
   2-phospho-4-(cytidine 5'-diphospho)-2-C-methyl-D-erythritol → 2-C-methyl-D-erythritol 2,4-cyclodiphosphate + CMP  (cytosol)
   Genes: ispF

10. 2C-methyl-D-erythritol 2,4 cyclodiphosphate dehydratase
   2-C-methyl-D-erythritol 2,4-cyclodiphosphate + NADH → 1-hydroxy-2-methyl-2-(E)-butenyl 4-diphosphate + H2O + NAD+  (cytosol)
   Genes: CLOEV_RS03805 or ispG

11. 1-hydroxy-2-methyl-2-(E)-butenyl 4-diphosphate reductase (dmpp), EC 1.17.1.2
   H+ + 1-hydroxy-2-methyl-2-(E)-butenyl 4-diphosphate + NADH → Dimethylallyl diphosphate + H2O + NAD+  (cytosol)
   Genes: CLOEV_RS09225 or ispH

12. Dimethylallyltranstransferase, EC 2.5.1.1
   Dimethylallyl diphosphate + Isopentenyl diphosphate → Geranyl diphosphate + Diphosphate  (cytosol)
   Genes: CLOEV_RS07135

13. Geranyltranstransferase, EC 2.5.1.10
   Geranyl diphosphate + Isopentenyl diphosphate → Farnesyl diphosphate + Diphosphate  (cytosol)

14. Octaprenyl pyrophosphate synthase, EC 2.5.1.90
   Farnesyl diphosphate + 5 Isopentenyl diphosphate → All-trans-Octaprenyl diphosphate + 5 Diphosphate  (cytosol)

15. 1,4-dihydroxy-2-naphthoate octaprenyltransferase, EC 2.5.1.74
   1,4-Dihydroxy-2-naphthoate + H+ + All-trans-Octaprenyl diphosphate → 2-Demethylmenaquinol 8 + CO2 + Diphosphate  (cytosol)

16. S-adenosylmethione:2-demthylmenaquinole methyltransferase (menaquinone 8), EC 2.1.1.163
   2-Demethylmenaquinol 8 + S-Adenosyl-L-methionine → S-Adenosyl-L-homocysteine + H+ + Menaquinol 8  (cytosol)
   Genes: WP_084482163.1

17. Undecaprenyl diphosphate synthase, EC 2.5.1, 2.5.1.31, 2.5.1.
   Farnesyl diphosphate + 8 Isopentenyl diphosphate → 8 Diphosphate + Undecaprenyl diphosphate  (cytosol)
   Genes: uppS

18. 1-hydroxy-2-methyl-2-(E)-butenyl 4-diphosphate reductase (ipdp), EC 1.17.1.2
   H+ + 1-hydroxy-2-methyl-2-(E)-butenyl 4-diphosphate + NADH → H2O + Isopentenyl diphosphate + NAD+  (cytosol)
   Genes: CLOEV_RS09225 or ispH

19. Pyridoxine 5'-phosphate synthase
   1-deoxy-D-xylulose 5-phosphate + NAD+ + O-Phospho-4-hydroxy-L-threonine → CO2 + H+ + 2 H2O + NADH + Pyridoxine 5'-phosphate + Phosphate  (cytosol)

20. Pyridoxine 5'-phosphate oxidase, EC 1.4.3.5
   O2 + Pyridoxine 5'-phosphate → Hydrogen peroxide + Pyridoxal 5'-phosphate  (cytosol)
   Genes: WP_034442956.1

21. D-alanine transaminase
   D-Alanine + Pyridoxal 5'-phosphate → Pyridoxamine 5'-phosphate + Pyruvate  (cytosol)

22. Pyridoxamine 5'-phosphate oxidase, EC 1.4.3.5
   H2O + O2 + Pyridoxamine 5'-phosphate → Hydrogen peroxide + Ammonium + Pyridoxal 5'-phosphate  (cytosol)
   Genes: WP_034442956.1

23. Thiazole phosphate synthesis
   ATP + L-Cysteine + 1-deoxy-D-xylulose 5-phosphate + L-Tyrosine → 4-Methyl-5-(2-phosphoethyl)-thiazole + L-Alanine + AMP + CO2 + H+ + H2O + Diphosphate + 4-Hydroxy-benzyl alcohol  (cytosol)
   Genes: hydG

24. Thiamine-phosphate diphosphorylase, EC 2.5.1.3
   2-Methyl-4-amino-5-hydroxymethylpyrimidine diphosphate + 4-Methyl-5-(2-phosphoethyl)-thiazole + H+ → Diphosphate + Thiamin monophosphate  (cytosol)
   Genes: thiE or WP_051485181.1

25. Thiamine-phosphate kinase, EC 2.7.4.16
   ATP + Thiamin monophosphate → ADP + Thiamine diphosphate  (cytosol)
   Genes: CLOEV_RS12640

26. 4-amino-2-methyl-5-phosphomethylpyrimidine synthetase
   5-amino-1-(5-phospho-D-ribosyl)imidazole + H2O + NAD+ → 4-Amino-2-methyl-5-phosphomethylpyrimidine + 2 Formate + 3 H+ + NADH  (cytosol)
   Genes: thiC

27. Phosphomethylpyrimidine kinase, EC 2.7.4.7
   4-Amino-2-methyl-5-phosphomethylpyrimidine + ATP → 2-Methyl-4-amino-5-hydroxymethylpyrimidine diphosphate + ADP  (cytosol)
   Genes: WP_051485181.1

28. Biotin synthase, EC 2.8.1.6
   Dethiobiotin + 2 Sulfur ⇌ Biotin + Hydrogen sulfide  (cytosol)
   Genes: hydE

29. Biotin synthase, EC 2.8.1.6
   S-Adenosyl-L-methionine + Dethiobiotin + Sulfur → Biotin + 5'-Deoxyadenosine + H+ + L-Methionine  (cytosol)
   Genes: bioB

30. 5'-deoxyadenosine nuclosidase
   5'-Deoxyadenosine + H2O → 5'-deoxyribose + Adenine  (cytosol)

31. Chorismate pyruvate lyase, EC 4.1.3.40
   Chorismate → 4-Hydroxybenzoate + Pyruvate  (cytosol)
   Genes: CLOEV_RS08710

32. Cyclic pyranopterin monophosphate synthase, EC 4.1.99.18
   GTP + H2O → Cyclic pyranopterin monophosphate + Diphosphate  (cytosol)
   Genes: moaA and moaC

33. Molybdopterin synthase
   Cyclic pyranopterin monophosphate + Cu2+ + 2 MoaD Protein with thiocarboxylate → 5 H+ + 2 MoaD Protein with carboxylate + Molybdopterin  (cytosol)

34. Molybdopterin synthase sulfurylase
   ATP + H+ + MoaD Protein with carboxylate → MoaD Protein with bound AMP + Diphosphate  (cytosol)
   Genes: WP_008713373.1

35. MoaD sulfuration (nadh, assumed)
   IscS with bound sulfur + MoaD Protein with bound AMP + NADH → AMP + IscS sulfur acceptor protein + MoaD Protein with thiocarboxylate + NAD+  (cytosol)

36. ISC Cysteine desulfuration
   L-Cysteine + IscS sulfur acceptor protein → L-Alanine + IscS with bound sulfur  (cytosol)
   Genes: nifS

37. ISC [2Fe-2S] regeneration
   [2Fe-1S] desulfurated iron-sulfur cluster + IscS with bound sulfur + IscU scaffold protein → 4 H+ + IscS sulfur acceptor protein + IscU with bound [2Fe-2S] cluster  (cytosol)
   Genes: CLOEV_RS04125 and nifS

38. ISC [2Fe-2S] Synthesis II
   FADH2 + 2 Fe2+ + 2 IscS with bound sulfur + IscU with bound [2Fe-2S] cluster → FAD + 6 H+ + 2 IscS sulfur acceptor protein + IscU with two bound [2Fe-2S] clusters  (cytosol)
   Genes: CLOEV_RS04125 and nifS

39. ISC [4Fe-4S] Reduction
   FADH2 + 2 H+ + IscU with two bound [2Fe-2S] clusters → FAD + IscU with bound [4Fe-4S] cluster  (cytosol)
   Genes: CLOEV_RS04125 or (CLOEV_RS04125 and nifS)

40. ISC [4Fe-4S] Transfer
   4 H+ + IscU with bound [4Fe-4S] cluster → [4Fe-4S] iron-sulfur cluster + IscU scaffold protein  (cytosol)
   Genes: CLOEV_RS04125 and nifS

41. Lipoate synthase
   [4Fe-4S] iron-sulfur cluster + 2 S-Adenosyl-L-methionine + H+ + NAD+ + Octanoate (protein bound) → [2Fe-2S] iron-sulfur cluster + 2 5'-Deoxyadenosine + 2 Fe2+ + Lipoate (protein bound) + 2 L-Methionine + NADH  (cytosol)

42. Biotin synthase
   [2Fe-2S] iron-sulfur cluster + S-Adenosyl-L-methionine + Dethiobiotin → [2Fe-1S] desulfurated iron-sulfur cluster + Biotin + 5'-Deoxyadenosine + H+ + L-Methionine  (cytosol)
   Genes: bioB

43. Ferrochelatase, EC 4.99.1.1
   Fe2+ + Protoporphyrin → 2 H+ + Protoheme  (cytosol)

44. ISC [2Fe-2S] Transfer
   4 H+ + IscU with bound [2Fe-2S] cluster → [2Fe-2S] iron-sulfur cluster + IscU scaffold protein  (cytosol)
   Genes: CLOEV_RS04125 and nifS

45. Molybdopterin adenylyltransferase, EC 2.7.7.75
   ATP + H+ + Molybdopterin → Adenylated molybdopterin + Diphosphate  (cytosol)
   Genes: CLOEV_RS15925

46. Bis-molybdenum cofactor synthase
   Molybdenum cofactor + Adenylated molybdopterin → AMP + Bis-molybdenum cofactor + Cu2+  (cytosol)
   Genes: CLOEV_RS06960 or WP_034442731.1

47. Bis-molybdopterin guanine dinucleotide synthase (single GDP)
   Bis-molybdenum cofactor + GTP + H+ → Bis-molybdopterin mono-guanine dinucleotide + Diphosphate  (cytosol)
   Genes: CLOEV_RS15840

48. Bis-molybdopterin guanine dinucleotide synthase
   Bis-molybdopterin mono-guanine dinucleotide + GTP + H+ → Bis-molybdopterin guanine dinucleotide + Diphosphate  (cytosol)
   Genes: CLOEV_RS15840

49. Molybdenum cofactor synthase
   2 H+ + Molybdate + Adenylated molybdopterin → AMP + Cu2+ + H2O + Molybdenum cofactor  (cytosol)
   Genes: CLOEV_RS06960 or WP_034442731.1

50. 3,4-Dihydroxy-2-butanone-4-phosphate synthase, EC 4.1.99.12
   D-Ribulose 5-phosphate → 3,4-dihydroxy-2-butanone 4-phosphate + Formate + H+  (cytosol)
   Genes: CLOEV_RS08945

51. Riboflavin synthase, EC 2.5.1.78
   4-(1-D-Ribitylamino)-5-aminouracil + 3,4-dihydroxy-2-butanone 4-phosphate → 6,7-Dimethyl-8-(1-D-ribityl)lumazine + 2 H2O + Phosphate  (cytosol)
   Genes: ribH or (ribH and CLOEV_RS08950)

52. Riboflavin synthase, EC 2.5.1.9
   2 6,7-Dimethyl-8-(1-D-ribityl)lumazine → 4-(1-D-Ribitylamino)-5-aminouracil + Riboflavin  (cytosol)
   Genes: ribH or (ribH and CLOEV_RS08950)

53. Riboflavin kinase, EC 2.7.1.26
   ATP + Riboflavin → ADP + FMN + H+  (cytosol)
   Genes: ribF

54. FMN adenylyltransferase, EC 2.7.7.2
   ATP + FMN + H+ → FAD + Diphosphate  (cytosol)
   Genes: ribF

55. FMN reductase, EC 1.5.1.42
   FMN + H+ + NADH → Reduced FMN + NAD+  (cytosol)
   Genes: CLOEV_RS14355

56. Erythrose 4-phosphate dehydrogenase, EC 1.2.1.72
   D-Erythrose 4-phosphate + H2O + NAD+ ⇌ 4-Phospho-D-erythronate + 2 H+ + NADH  (cytosol)
   Genes: gap

57. Erythronate 4-phosphate (4per) dehydrogenase, EC 1.1.1.290
   4-Phospho-D-erythronate + NAD+ ⇌ H+ + NADH + 2-Oxo-3-hydroxy-4-phosphobutanoate  (cytosol)
   Genes: serA

58. O-Phospho-4-hydroxy-L-threonine:2-oxoglutarate aminotransferase, EC 2.6.1.52
   L-Glutamate + 2-Oxo-3-hydroxy-4-phosphobutanoate ⇌ 2-Oxoglutarate + O-Phospho-4-hydroxy-L-threonine  (cytosol)

59. 4-Hydroxy-L-threonine synthase, EC 4.2.3.1
   H2O + O-Phospho-4-hydroxy-L-threonine → 4-Hydroxy-L-threonine + Phosphate  (cytosol)
   Genes: thrC

60. 4-Hydroxy-L-threonine kinase, EC 2.7.1
   4-Hydroxy-L-threonine + ATP → ADP + H+ + O-Phospho-4-hydroxy-L-threonine  (cytosol)

61. GDP diphosphokinase, EC 2.7.6.5
   ATP + GDP → AMP + H+ + Guanosine 3',5'-bis(diphosphate)  (cytosol)
   Genes: CLOEV_RS09515

62. Guanosine-3',5'-bis(diphosphate) 3'-diphosphatase, EC 3.1.7.2
   H2O + Guanosine 3',5'-bis(diphosphate) → GDP + Diphosphate  (cytosol)
   Genes: mazG

63. Glutathione oxidoreductase, EC 1.8.1.7
   Oxidized glutathione + H+ + NADPH ⇌ 2 Reduced glutathione + NADP+  (cytosol)

64. Formaldehyde glutathione ligase (spontaneous), EC 4.4.1.22
   Formaldehyde + Reduced glutathione ⇌ Hydroxymethylglutathione  (cytosol)
   Genes: none (spontaneous)

65. Formaldehyde dehydrogenase, EC 1.1.1, 1.1.1.284
   Hydroxymethylglutathione + NAD+ ⇌ S-Formylglutathione + H+ + NADH  (cytosol)
   Genes: CLOEV_RS00315

66. S-Formylglutathione hydralase, EC 3.1.2.12
   S-Formylglutathione + H2O → Formate + Reduced glutathione + H+  (cytosol)

67. GTP cyclohydrolase I, EC 3.5.4.16
   GTP + H2O → 2-Amino-4-hydroxy-6-(erythro-1,2,3-trihydroxypropyl)dihydropteridine triphosphate + Formate + H+  (cytosol)
   Genes: folE2

68. Dihydroneopterin triphosphate pyrophosphatase, EC 3.6.1.67
   2-Amino-4-hydroxy-6-(erythro-1,2,3-trihydroxypropyl)dihydropteridine triphosphate + H2O → Dihydroneopterin monophosphate + H+ + Diphosphate  (cytosol)
   Genes: recQ or CLOEV_RS03205 or CLOEV_RS14890

69. Dihydroneopterin monophosphate dephosphorylase, EC 3.6.1.-
   Dihydroneopterin monophosphate + H2O → Dihydroneopterin + Phosphate  (cytosol)
   Genes: recQ or CLOEV_RS03205

70. Dihydroneopterin aldolase reversible, EC 4.1.2.25
   Dihydroneopterin ⇌ 6-hydroxymethyl dihydropterin + Glycolaldehyde  (cytosol)

71. 6-hydroxymethyl-dihydropterin pyrophosphokinase, EC 2.7.6.3
   6-hydroxymethyl dihydropterin + ATP → 6-hydroxymethyl-dihydropterin pyrophosphate + AMP + H+  (cytosol)
   Genes: folK

72. GTP cyclohydrolase II (25drapp), EC 3.5.4.25
   GTP + 3 H2O → 2,5-Diamino-6-(ribosylamino)-4-(3H)-pyrimidinone 5'-phosphate + Formate + 2 H+ + Diphosphate  (cytosol)
   Genes: CLOEV_RS08945

73. Diaminohydroxyphosphoribosylaminopryrimidine deaminase (25drapp), EC 3.5.4.26
   2,5-Diamino-6-(ribosylamino)-4-(3H)-pyrimidinone 5'-phosphate + H+ + H2O → 5-Amino-6-(5'-phosphoribosylamino)uracil + Ammonium  (cytosol)
   Genes: ribD

74. 5-amino-6-(5-phosphoribosylamino)uracil reductase, EC 1.1.1.193
   5-Amino-6-(5'-phosphoribosylamino)uracil + H+ + NADPH → 5-Amino-6-(5'-phosphoribitylamino)uracil + NADP+  (cytosol)
   Genes: ribD

75. Pyrimidine phosphatase, EC 3.1.3.-
   5-Amino-6-(5'-phosphoribitylamino)uracil + H2O → 4-(1-D-Ribitylamino)-5-aminouracil + Phosphate  (cytosol)

76. GTP diphosphokinase, EC 2.7.6.5
   ATP + GTP → AMP + Guanosine 3'-diphosphate 5'-triphosphate + H+  (cytosol)
   Genes: CLOEV_RS09515

77. Guanosine 3'-diphosphate 5'-triphosphate 3'-diphosphatase, EC 3.1.7.2
   Guanosine 3'-diphosphate 5'-triphosphate + H2O → GTP + Diphosphate  (cytosol)
   Genes: mazG

78. Hydroxymethylpyrimidine kinase (ATP), EC 2.7.1.49
   4-Amino-5-hydroxymethyl-2-methylpyrimidine + ATP → 4-Amino-2-methyl-5-phosphomethylpyrimidine + ADP + H+  (cytosol)
   Genes: WP_051485181.1

79. Lipoate-ATP adenylate transferase, EC 2.7.7.63
   ATP + Lipoate → Lipoyl-AMP + Diphosphate  (cytosol)
   Genes: lplA

80. Lipoyl-adenylate protein ligase
   Lipoyl-AMP → AMP + Lipoate (protein bound)  (cytosol)
   Genes: lplA

81. 3-methyl-2-oxobutanoate hydroxymethyltransferase, EC 2.1.2.11
   3-Methyl-2-oxobutanoate + H2O + 5,10-Methylenetetrahydrofolate → 2-Dehydropantoate + 5,6,7,8-Tetrahydrofolate  (cytosol)
   Genes: panB

82. 2-dehydropantoate 2-reductase, EC 1.1.1.169
   2-Dehydropantoate + H+ + NADPH → NADP+ + (R)-Pantoate  (cytosol)
   Genes: ilvC or WP_050805948.1

83. Pantothenate synthase, EC 6.3.2.1
   Beta-Alanine + ATP + (R)-Pantoate → AMP + H+ + (R)-Pantothenate + Diphosphate  (cytosol)
   Genes: cmk or panC

84. Pantothenate kinase, EC 2.7.1.33
   ATP + (R)-Pantothenate → D-4'-Phosphopantothenate + ADP + H+  (cytosol)
   Genes: CLOEV_RS06280

85. Phosphopantothenate-cysteine ligase, EC 6.3.2.5
   D-4'-Phosphopantothenate + CTP + L-Cysteine → N-((R)-4-Phosphopantothenoyl)-L-cysteine + CMP + H+ + Diphosphate  (cytosol)
   Genes: coaBC

86. Phosphopantothenoylcysteine decarboxylase, EC 4.1.1.36
   N-((R)-4-Phosphopantothenoyl)-L-cysteine + H+ → CO2 + Pantetheine 4'-phosphate  (cytosol)
   Genes: coaBC

87. Pantetheine-phosphate adenylyltransferase, EC 2.7.7.3
   ATP + H+ + Pantetheine 4'-phosphate → Dephospho-CoA + Diphosphate  (cytosol)
   Genes: coaD

88. Dephospho-CoA kinase, EC 2.7.1.24
   ATP + Dephospho-CoA → ADP + CoA + H+  (cytosol)
   Genes: WP_084482334.1

89. NAD diphosphatase, EC 3.6.1.9
   H2O + NAD+ → AMP + 2 H+ + NMN  (cytosol)
   Genes: ligA or nudC

90. NAD kinase, EC 2.7.1.23
   ATP + NAD+ → ADP + H+ + NADP+  (cytosol)
   Genes: CLOEV_RS07120

91. NAD synthase (nh3), EC 6.3.1.5
   ATP + Deamino-NAD+ + Ammonium → AMP + H+ + NAD+ + Diphosphate  (cytosol)
   Genes: nadE or CLOEV_RS01305

92. Nicotinamidase, EC 3.5.1.19
   H2O + Nicotinamide → Nicotinate + Ammonium  (cytosol)
   Genes: WP_034441544.1

93. Naphthoate synthase, EC 4.1.3.36
   O-Succinylbenzoyl-CoA → CoA + 1,4-Dihydroxy-2-naphthoate  (cytosol)
   Genes: CLOEV_RS09820

94. Octanoate non-lipoylated apo domain ligase
   ATP + H+ + Octanoate (n-C8:0) → AMP + Octanoate (protein bound) + Diphosphate  (cytosol)
   Genes: lplA

95. Protoporphyrinogen oxidase (aerobic), EC 1.3.3.4
   1.5 O2 + Protoporphyrinogen IX → 3 H2O + Protoporphyrin  (cytosol)
   Genes: prmC

96. Glutamate-1-semialdehyde aminotransferase, EC 5.4.3.8
   L-Glutamate 1-semialdehyde ⇌ 5-Amino-4-oxopentanoate  (cytosol)
   Genes: CLOEV_RS04200 or hemL

97. Porphobilinogen synthase, EC 4.2.1.24
   2 5-Amino-4-oxopentanoate → H+ + 2 H2O + Porphobilinogen  (cytosol)
   Genes: hemB

98. Hydroxymethylbilane synthase, EC 4.3.1.8
   H2O + 4 Porphobilinogen → Hydroxymethylbilane + 4 Ammonium  (cytosol)
   Genes: hemC

99. Uroporphyrinogen-III synthase, EC 4.2.1.75
   Hydroxymethylbilane → H2O + Uroporphyrinogen III  (cytosol)
   Genes: cobA

100. Uroporphyrinogen decarboxylase (uroporphyrinogen III), EC 4.1.1.37
   4 H+ + Uroporphyrinogen III → 4 CO2 + Coproporphyrinogen III  (cytosol)

101. Glutamyl-tRNA reductase, EC 1.2.1.70
   L-Glutamyl-tRNA(Glu) + H+ + NADPH → L-Glutamate 1-semialdehyde + NADP+ + TRNA (Glu)  (cytosol)
   Genes: CLOEV_RS00440

102. Glutamyl-tRNA synthetase, EC 6.1.1.24
   ATP + L-Glutamate + TRNA (Glu) → AMP + L-Glutamyl-tRNA(Glu) + Diphosphate  (cytosol)
   Genes: CLOEV_RS05945

Subsystem: Cofactor and Prosthetic Group Biosynthesis